AGORA2 Escherichia coli MS 198 1: Lipopolysaccharide biosynthesis
Organism: Escherichia coli MS 198 1
30 reactions and 34 genes.

reaction | equation | compartment | EC | gene rule | PMID
KDOPSr: 3-deoxy-D-manno-octulosonic-acid 8-phosphate synthease, reversible | D-Arabinose 5-phosphate + Water + Phosphoenolpyruvate <=> 3-Deoxy-D-manno-octulosonate 8-phosphate + hydrogenphosphate | cytosol | 2.5.1.55 | HMPREF9552_RS20910 | -
KDOPP: 3-deoxy-manno-octulosonate-8-phosphatase | Water + 3-Deoxy-D-manno-octulosonate 8-phosphate => 3-Deoxy-D-manno-2-octulosonate + hydrogenphosphate | cytosol | 3.1.3.45 | WP_000030006.1 or HMPREF9552_RS15495 | -
KDOCT2: 3-deoxy-manno-octulosonate cytidylyltransferase | CTP + 3-Deoxy-D-manno-2-octulosonate => CMP-3-deoxy-D-manno-octulosonate + Diphosphate | cytosol | 2.7.7.38 | (WP_000011612.1 or WP_000030749.1 or HMPREF9552_RS00450 or HMPREF9552_RS06080) or (WP_000922446.1 or HMPREF9552_RS06830 or HMPREF9552_RS03955) | -
CDOSKT: 3-deoxy-D-manno-octulosonic acid transferase | CMP-3-deoxy-D-manno-octulosonate + KDO-lipid IV(A) <=> CMP + proton + KDO(2)-lipid IV(A) | cytosol | 2.4.99.13 | - | -
EDTXS1: Endotoxin Synthesis (lauroyl transferase) | Dodecanoyl-ACP (n-C12:0ACP) + KDO(2)-lipid IV(A) => acyl carrier protein + KDO(2)-lipid IV(A) with laurate | cytosol | 2.3.1.- | HMPREF9552_RS01690 or HMPREF9552_RS08965 or HMPREF9552_RS10810 | -
EDTXS2: Endotoxin Synthesis (myristoyl transferase) | KDO(2)-lipid IV(A) with laurate + Myristoyl-ACP (n-C14:0ACP) => acyl carrier protein + KDO(2)-lipid (A) | cytosol | 2.3.1.- | - | -
HEPT1: heptosyltransferase I (LPS core synthesis) | ADP-L-glycero-D-manno-heptose + KDO(2)-lipid (A) => ADP + proton + heptosyl-kdo2-lipidA | cytosol | 2.4.1.- | HMPREF9552_RS13025 | -
HEPT2: heptosyltransferase II (LPS core synthesis) | ADP-L-glycero-D-manno-heptose + heptosyl-kdo2-lipidA => ADP + proton + heptosyl-heptosyl-kdo2-lipidA | cytosol | 2.4.1.- | HMPREF9552_RS13030 | -
HEPK1: LPS heptose kinase I (LPS core synthesis) | ATP + heptosyl-heptosyl-kdo2-lipidA => ADP + proton + phospho-heptosyl-heptosyl-kdo2-lipidA | cytosol | 2.7.1.166 | HMPREF9552_RS12995 | -
HEPT3: heptosyltransferase III (LPS core synthesis) | ADP-L-glycero-D-manno-heptose + phospho-heptosyl-heptosyl-kdo2-lipidA => ADP + proton + heptosyl-phospho-heptosyl-heptosyl-kdo2-lipidA | cytosol | 2.4.1.- | HMPREF9552_RS12985 | -
HEPK2: LPS heptose kinase II (LPS core synthesis) | ATP + heptosyl-phospho-heptosyl-heptosyl-kdo2-lipidA => ADP + proton + phospho-heptosyl-phospho-heptosyl-heptosyl-kdo2-lipidA | cytosol | 2.7.1.167 | HMPREF9552_RS13005 | -
MOAT3C: 3-deoxy-D-manno-octulosonic acid transferase III (LPS core biosynthesis) | CMP-3-deoxy-D-manno-octulosonate + phospho-heptosyl-phospho-heptosyl-heptosyl-kdo2-lipidA => CMP + proton + kdo-phospho-heptosyl-phospho-heptosyl-heptosyl-kdo2-lipidA | cytosol | 2.4.99.12 | - | -
RHAT1: rhamnosyltransferase I (LPS core biosynthesis) | dTDP-L-rhamnose + kdo-phospho-heptosyl-phospho-heptosyl-heptosyl-kdo2-lipidA => dTDP + proton + inner core oligosaccharide lipid A (E coli) | cytosol | 2.4.1.- | - | -
GLCTR1: glucosyltransferase I (LPS core synthesis) | inner core oligosaccharide lipid A (E coli) + UDPglucose => glucosyl-inner core oligosaccharide lipid A + proton + UDP | cytosol | 2.4.1.- | HMPREF9552_RS12990 | -
GALT1: galactosyltransferase I (LPS core synthesis) | glucosyl-inner core oligosaccharide lipid A + UDPglucose => galactosyl-glucosyl-inner core oligosaccharide lipid A + proton + UDP | cytosol | 2.4.1.- | - | -
GLCTR2: glucosyltransferase II (LPS core synthesis) | galactosyl-glucosyl-inner core oligosaccharide lipid A + UDPglucose => glucosyl-galactosyl-glucosyl-inner core oligosaccharide lipid A + proton + UDP | cytosol | 2.4.1.- | HMPREF9552_RS13000 | -
GLCTR3: glucosyltransferase III (LPS core synthesis) | glucosyl-galactosyl-glucosyl-inner core oligosaccharide lipid A + UDPglucose => glucosyl-glucosyl-galactosyl-glucosyl-inner core oligosaccharide lipid A + proton + UDP | cytosol | 2.4.1.- | - | -
HEPT4: heptosyltransferase IV (LPS core synthesis) | ADP-L-glycero-D-manno-heptose + glucosyl-glucosyl-galactosyl-glucosyl-inner core oligosaccharide lipid A => ADP + core oligosaccharide lipid A + proton | cytosol | 2.4.1.56 | HMPREF9552_RS13015 | -
MOAT: 3-deoxy-D-manno-octulosonic acid transferase | CMP-3-deoxy-D-manno-octulosonate + 2,3,23-Tetrakis(beta-hydroxymyristoyl)-D-glucosaminyl-1,6-beta-D-glucosamine 1,4-bisphosphate => CMP + proton + KDO-lipid IV(A) | cytosol | 2.4.99.12 | - | -
S7PIr: sedoheptulose 7-phosphate isomerase (reversible) | Sedoheptulose 7-phosphate <=> D-Glycero-D-manno-heptose 7-phosphate | cytosol | 5.3.1.- | - | -
GMHEPK: D-glycero-D-manno-heptose 7-phosphate kinase | ATP + D-Glycero-D-manno-heptose 7-phosphate => ADP + D-Glycero-D-manno-heptose 1,7-bisphosphate + proton | cytosol | 2.7.1.167, 2.7.7.70 | - | -
GMHEPPA: D-glycero-D-manno-heptose 1,7-bisphosphate phosphatase | D-Glycero-D-manno-heptose 1,7-bisphosphate + Water => D-Glycero-D-manno-heptose 1-phosphate + hydrogenphosphate | cytosol | 3.1.3.82, 3.1.3.83 | HMPREF9552_RS04085 or WP_001309561.1 | -
GMHEPAT: D-glycero-D-manno-hepose 1-phosphate adenyltransferase | ATP + D-Glycero-D-manno-heptose 1-phosphate + proton => ADP-D-glycero-D-manno-heptose + Diphosphate | cytosol | 2.7.1.167, 2.7.7.70 | - | -
AGMHE: ADP-D-glycero-D-manno-heptose epimerase | ADP-D-glycero-D-manno-heptose => ADP-L-glycero-D-manno-heptose | cytosol | 5.1.3.20 | HMPREF9552_RS13035 or WP_001309184.1 | -
TDPDRRr: dTDP-4-dehydrorhamnose reductase, reversible | dTDP-4-dehydro-6-deoxy-L-mannose(2-) + proton + Nicotinamide adenine dinucleotide phosphate - reduced <=> dTDP-L-rhamnose + Nicotinamide adenine dinucleotide phosphate | cytosol | 1.1.1.133 | - | -
UHGADA: UDP-3-O-acetylglucosamine deacetylase | Water + UDP-3-O-(3-hydroxytetradecanoyl)-N-acetylglucosamine => Acetate + UDP-3-O-(3-hydroxytetradecanoyl)-D-glucosamine | cytosol | 3.5.1.108 | HMPREF9552_RS03585 or WP_000595482.1 | -
U23GAAT: UDP-3-O-(3-hydroxymyristoyl)glucosamine acyltransferase | (R)-3-Hydroxytetradecanoyl-[acyl-carrier protein] + UDP-3-O-(3-hydroxytetradecanoyl)-D-glucosamine => acyl carrier protein + proton + UDP-2,3-bis(3-hydroxytetradecanoyl)glucosamine | cytosol | 2.3.1.191 | HMPREF9552_RS03975 | -
LPADSS: Lipid A disaccaride synthase | 2,3-Bis(3-hydroxytetradecanoyl)-beta-D-glucosaminyl 1-phosphate + UDP-2,3-bis(3-hydroxytetradecanoyl)glucosamine => proton + Lipid A Disaccharide + UDP | cytosol | 2.4.1.182 | HMPREF9552_RS03990 or WP_000139685.1 | -
TDSK: Tetraacyldisaccharide 4kinase | ATP + Lipid A Disaccharide => ADP + proton + 2,3,23-Tetrakis(beta-hydroxymyristoyl)-D-glucosaminyl-1,6-beta-D-glucosamine 1,4-bisphosphate | cytosol | 2.7.1.130 | HMPREF9552_RS00435 or WP_000570555.1 | -
USHD: UDP-sugar hydrolase | Water + UDP-2,3-bis(3-hydroxytetradecanoyl)glucosamine => 2 proton + 2,3-Bis(3-hydroxytetradecanoyl)-beta-D-glucosaminyl 1-phosphate + UMP | cytosol | 3.6.1.45 | HMPREF9552_RS18445 or WP_032295853.1 | -

Genes: HMPREF9552_RS13035, WP_001309184.1, HMPREF9552_RS01690, HMPREF9552_RS08965, HMPREF9552_RS10810, HMPREF9552_RS12990, HMPREF9552_RS13000, HMPREF9552_RS04085, WP_001309561.1, HMPREF9552_RS12995, HMPREF9552_RS13005, HMPREF9552_RS13025, HMPREF9552_RS13030, HMPREF9552_RS12985, HMPREF9552_RS13015, WP_000011612.1, WP_000030749.1, HMPREF9552_RS00450, HMPREF9552_RS06080, WP_000922446.1, HMPREF9552_RS06830, HMPREF9552_RS03955, WP_000030006.1, HMPREF9552_RS15495, HMPREF9552_RS20910, HMPREF9552_RS03990, WP_000139685.1, HMPREF9552_RS00435, WP_000570555.1, HMPREF9552_RS03975, HMPREF9552_RS03585, WP_000595482.1, HMPREF9552_RS18445, WP_032295853.1